Cardiolipin Biosynthesis CL(18:0/16:1(9Z)/16:1(9Z)/16:0) (SMP0078165, PW079181)

Organism: Bos taurus
Category: Metabolite Pathway / Metabolic
Propagated by homology from SMP0027967

Summary
Cardiolipin (CL) is an important component of the inner mitochondrial membrane where it constitutes about 20% of the total lipid composition. It is essential for the optimal function of numerous enzymes that are involved in mitochondrial energy metabolism. (Wikipedia) Cardiolipin biosynthesis occurs mainly in the mitochondria, but there also exists an alternative synthesis route for CDP-diacylglycerol that takes place in the endoplasmic reticulum. This second route may supplement this pathway. All membrane-localized enzymes are coloured dark green in the image. First, dihydroxyacetone phosphate (or glycerone phosphate) from glycolysis is used by the cytosolic enzyme glycerol-3-phosphate dehydrogenase [NAD(+)] to synthesize sn-glycerol 3-phosphate. Second, the mitochondrial outer membrane enzyme glycerol-3-phosphate acyltransferase esterifies an acyl-group to the sn-1 position of sn-glycerol 3-phosphate to form 1-acyl-sn-glycerol 3-phosphate (lysophosphatidic acid or LPA). Third, the enzyme 1-acyl-sn-glycerol-3-phosphate acyltransferase converts LPA into phosphatidic acid (PA or 1,2-diacyl-sn-glycerol 3-phosphate) by esterifying an acyl-group to the sn-2 position of the glycerol backbone. PA is then transferred to the inner mitochondrial membrane to continue cardiolipin synthesis. Fourth, magnesium-dependent phosphatidate cytidylyltransferase catalyzes the conversion of PA into CDP-diacylglycerol. Fifth, CDP-diacylglycerol--glycerol-3-phosphate 3-phosphatidyltransferase synthesizes phosphatidylglycerophosphate (PGP). Sixth, phosphatidylglycerophosphatase and protein-tyrosine phosphatase dephosphorylates PGP to form phosphatidylglycerol (PG). Last, cardiolipin synthase catalyzes the synthesis of cardiolipin by transferring a phosphatidyl group from a second CDP-diacylglycerol to PG. It requires a divalent metal cation cofactor.

Steps
1. NADH + Dihydroxyacetone phosphate + Hydrogen Ion => NAD + Glycerol 3-phosphate; catalysed by Glycerol-3-phosphate dehydrogenase [NAD(+)], cytoplasmic (GPD1)
2. Stearoyl-CoA + Glycerol 3-phosphate => Coenzyme A + LPA(18:0/0:0); catalysed by Dihydroxyacetone phosphate acyltransferase (GNPAT)
3. LPA(18:0/0:0) + Palmitoleyl-CoA => Coenzyme A + PA(18:0/16:1(9Z)); catalysed by 1-acyl-sn-glycerol-3-phosphate acyltransferase delta (AGPAT4)
4. Transport: PA(18:0/16:1(9Z)) [Mitochondrial Outer Membrane] => PA(18:0/16:1(9Z)) [Mitochondrial Inner Membrane]
5. Cytidine triphosphate + PA(18:0/16:1(9Z)) => Pyrophosphate + CDP-DG(18:0/16:1(9Z)); catalysed by Phosphatidate cytidylyltransferase 2 (CDS2); EC 2.7.7.41
6. CDP-DG(18:0/16:1(9Z)) + Glycerol 3-phosphate => Cytidine monophosphate + PGP(18:0/16:1(9Z)); catalysed by CDP-diacylglycerol--glycerol-3-phosphate 3-phosphatidyltransferase, mitochondrial (PGS1); EC 2.7.8.5
7. Water + PGP(18:0/16:1(9Z)) => PG(18:0/16:1(9Z)) + Phosphate; catalysed by Protein tyrosine phosphatase, mitochondrial 1 (PTPMT1)
8. PG(18:0/16:1(9Z)) + CDP-DG(16:1(9Z)/16:0) => Cytidine monophosphate + CL(18:0/16:1(9Z)/16:1(9Z)/16:0); catalysed by CRLS1 protein (CRLS1)

Linked pathways
Glycolysis via Dihydroxyacetone phosphate

Proteins
Glycerol-3-phosphate dehydrogenase [NAD(+)], cytoplasmic (GPD1, Q5EA88); Phosphatidate cytidylyltransferase 2 (CDS2, A0JNC1); Dihydroxyacetone phosphate acyltransferase (GNPAT, A4IF87); CDP-diacylglycerol--glycerol-3-phosphate 3-phosphatidyltransferase, mitochondrial (PGS1, Q2KJ28); CRLS1 protein (CRLS1, A5PJS7); Protein tyrosine phosphatase, mitochondrial 1 (PTPMT1, Q2NKZ7); 1-acyl-sn-glycerol-3-phosphate acyltransferase delta (AGPAT4, Q5E9R2)

Metabolites
CDP-DG(16:1(9Z)/16:0); CDP-DG(18:0/16:1(9Z)); CL(18:0/16:1(9Z)/16:1(9Z)/16:0); Coenzyme A; Cytidine monophosphate; Cytidine triphosphate; Dihydroxyacetone phosphate; Glycerol 3-phosphate; Hydrogen Ion; LPA(18:0/0:0); NAD; NADH; PA(18:0/16:1(9Z)); PG(18:0/16:1(9Z)); PGP(18:0/16:1(9Z)); Palmitoleyl-CoA; Phosphate; Pyrophosphate; Stearoyl-CoA; Water

References
PMID 22409430, PMID 16305752, PMID 19393038